A KEGG organism pathway
Organism: Erythrobacter sp. 3-20A1M (Prokaryotes > Bacteria > Alphaproteobacteria > Erythrobacter)
Projected from a reference pathway through KEGG orthologs, so not all of it need apply to this organism.
Only part of this genome's gene assignments is listed here.

[Reactions]
* Benzoyl phosphate => Benzoate. Benzoyl phosphate + H2O <=> Benzoate + Orthophosphate (R01421, EC 3.6.1.7). Catalysed by acylphosphatase: F7D01_11400.
* Benzamide => Benzoate. Benzamide + H2O <=> Benzoate + Ammonia (R05590, EC 3.5.1.4). Catalysed by amidase: F7D01_03540.

This pathway is Aminobenzoate degradation - Erythrobacter sp. 3-20A1M.
KEGG pathway eryz00627
Class: Metabolism > Xenobiotics biodegradation and metabolism
